Central Metabolism in an organism or community that the file does not name
Subsystem of JB_bin_3_pep (JianfengLiu1/Biohydrogen_GEMs_iMeta), a genome-scale metabolic model of an organism or community that the file does not name. It holds 4 reactions and 3 genes.
The model file names no subsystems; reactions are grouped by the subsystem or pathway that their identifiers have in BiGG, VMH, KEGG or MetaCyc, so a group may be only a fragment of its pathway.

1. 1,3-propanediol dehydrogenase (13PPDH), EC 1.1.1.202
   3-Hydroxypropanal + H+ + NADH ⇌ 1,3-Propanediol + NAD+  (cytosol)
   Genes: JB_bin_3_GM002080

2. Fumarate reductase / succinate dehydrogenase (irreversible) (periplasmic, membrane potential dissipating) (FRD2rpp)
   2 H+ [periplasm] + Menaquinone 8 [cytosol] + Succinate [cytosol] → Fumarate [cytosol] + 2 H+ [cytosol] + Menaquinol 8 [cytosol]

3. Inositol 2-dehydrogenase (INS2D), EC 1.1.1.18
   Myo-Inositol + NAD+ → 2-Inosose + H+ + NADH  (cytosol)

4. Pyruvate,phosphate dikinase. (PPDK), EC 2.7.9.1
   ATP + Phosphate + Pyruvate → AMP + H+ + Phosphoenolpyruvate + Diphosphate  (cytosol)
   Genes: JB_bin_3_GM001479 or JB_bin_3_GM001480

Genes: JB_bin_3_GM002080, JB_bin_3_GM001479, JB_bin_3_GM001480